Citric Acid Cycle in an organism or community that the file does not name
Subsystem of ModelinRefCondition_thmpp (SystemsBioinformatics/cbmpy), a genome-scale metabolic model of an organism or community that the file does not name. It holds 7 reactions.
The model file names no subsystems; reactions are grouped by the subsystem or pathway that their identifiers have in BiGG, VMH, KEGG or MetaCyc, so a group may be only a fragment of its pathway.

- NADP+ + Isocitrate -> CO2 + NADPH + 2-Oxoglutarate in the cytosol. isocitrate dehydrogenase (NADP), no gene assigned.
- 2-Oxoglutarate + H+ -> CO2 + Succinic semialdehyde in the cytosol. 2 oxoglutarate decarboxylase (EC 4.1.1.71), no gene assigned.
- Succinate [cytosol] + FAD [cytosol] <-> FADH2 [extracellular space] + Fumarate [cytosol]. Succinate dehydrogenase (EC 1.3.5.1), no gene assigned.
- H2O + Fumarate <-> L-Malate in the cytosol. fumarase (EC 4.2.1.2), no gene assigned.
- NAD+ + L-Malate <-> H+ + NADH + Oxaloacetate in the cytosol. malate dehydrogenase (EC 1.1.1.299, 1.1.1.37), no gene assigned.
- H2O + Acetyl-CoA + Oxaloacetate -> H+ + CoA + Citrate in the cytosol. citrate synthase (EC 2.3.3.1, 2.3.3.16, 2.3.3.3), no gene assigned.
- ATP + CoA + Succinate <-> ADP + Phosphate + Succinyl-CoA in the cytosol. succinyl-CoA synthetase (ADP-forming) (EC 6.2.1.5), no gene assigned.